Diacylglycerol kinase beta (gene DGKB, UniProt Q9Y6T7, HMDBP00238, locus 7p21.2); also called 90 kDa diacylglycerol kinase, DAG kinase beta, DGK-beta, Diglyceride kinase beta (part 13 of 13)

Organism: Homo sapiens

Associated metabolites:
PA(i-16:0/20:4(6E,8Z,11Z,14Z)+=O(5)); PA(i-16:0/20:4(6E,8Z,11Z,14Z)-OH(5S)); PA(i-16:0/20:4(6Z,8E,10E,14Z)-2OH(5S,12R)); PA(i-16:0/20:4(7E,9E,11Z,13E)-3OH(5S,6R,15S)); PA(i-16:0/20:4(8Z,11Z,14Z,17Z)-2OH(5S,6R)); PA(i-16:0/20:5(5Z,8Z,10E,14Z,17Z)-OH(12)); PA(i-16:0/20:5(5Z,8Z,11Z,14Z,16E)-OH(18)); PA(i-16:0/20:5(5Z,8Z,11Z,14Z,16E)-OH(18R)); PA(i-16:0/20:5(6E,8Z,11Z,14Z,17Z)-OH(5)); PA(i-16:0/20:5(7Z,9Z,11E,13E,17Z)-3OH(5,6,15)); PA(i-16:0/22:5(4Z,7Z,10Z,13Z,19Z)-O(16,17)); PA(i-16:0/22:6(4Z,7Z,10Z,12E,16Z,19Z)-OH(14)); PA(i-16:0/22:6(4Z,7Z,10Z,13E,15E,19Z)-OH(17)); PA(i-16:0/22:6(4Z,7Z,11E,13Z,15E,19Z)-2OH(10S,17)); PA(i-16:0/22:6(4Z,8Z,10Z,13Z,16Z,19Z)-OH(7)); PA(i-16:0/22:6(5Z,7Z,10Z,13Z,16Z,19Z)-OH(4)); PA(i-16:0/22:6(5Z,8E,10Z,13Z,15E,19Z)-2OH(7S, 17S)); PA(i-16:0/5-iso PGF2VI); PA(i-16:0/6 keto-PGF1alpha); PA(i-16:0/LTE4); PA(i-16:0/PGD1); PA(i-16:0/PGD2); PA(i-16:0/PGE1); PA(i-16:0/PGE2); PA(i-16:0/PGF1alpha); PA(i-16:0/PGF2alpha); PA(i-16:0/PGJ2); PA(i-16:0/TXB2); PA(i-17:0/18:1(12Z)-2OH(9,10)); PA(i-17:0/18:1(12Z)-O(9S,10R)); PA(i-17:0/18:1(9Z)-O(12,13)); PA(i-17:0/18:2(10E,12Z)+=O(9)); PA(i-17:0/18:2(9Z,11E)+=O(13)); PA(i-17:0/18:3(10,12,15)-OH(9)); PA(i-17:0/18:3(9,11,15)-OH(13)); PA(i-17:0/20:3(5Z,11Z,14Z)-O(8,9)); PA(i-17:0/20:3(5Z,8Z,11Z)-O(14R,15S)); PA(i-17:0/20:3(5Z,8Z,14Z)-O(11S,12R)); PA(i-17:0/20:3(6,8,11)-OH(5)); PA(i-17:0/20:3(8Z,11Z,14Z)-2OH(5,6)); PA(i-17:0/20:3(8Z,11Z,14Z)-O(5,6)); PA(i-17:0/20:4(5E,8Z,12Z,14Z)-OH(11R)); PA(i-17:0/20:4(5Z,7E,11Z,14Z)-OH(9)); PA(i-17:0/20:4(5Z,8Z,10E,14Z)-OH(12S)); PA(i-17:0/20:4(5Z,8Z,11Z,13E)+=O(15)); PA(i-17:0/20:4(5Z,8Z,11Z,13E)-OH(15S)); PA(i-17:0/20:4(5Z,8Z,11Z,14Z)-OH(16R)); PA(i-17:0/20:4(5Z,8Z,11Z,14Z)-OH(17)); PA(i-17:0/20:4(5Z,8Z,11Z,14Z)-OH(18R)); PA(i-17:0/20:4(5Z,8Z,11Z,14Z)-OH(19S)); PA(i-17:0/20:4(5Z,8Z,11Z,14Z)-OH(20)); PA(i-17:0/20:4(6E,8Z,11Z,13E)-2OH(5S,15S)); PA(i-17:0/20:4(6E,8Z,11Z,14Z)+=O(5)); PA(i-17:0/20:4(6E,8Z,11Z,14Z)-OH(5S)); PA(i-17:0/20:4(6Z,8E,10E,14Z)-2OH(5S,12R)); PA(i-17:0/20:4(7E,9E,11Z,13E)-3OH(5S,6R,15S)); PA(i-17:0/20:4(8Z,11Z,14Z,17Z)-2OH(5S,6R)); PA(i-17:0/20:5(5Z,8Z,10E,14Z,17Z)-OH(12)); PA(i-17:0/20:5(5Z,8Z,11Z,14Z,16E)-OH(18)); PA(i-17:0/20:5(5Z,8Z,11Z,14Z,16E)-OH(18R)); PA(i-17:0/20:5(6E,8Z,11Z,14Z,17Z)-OH(5)); PA(i-17:0/20:5(7Z,9Z,11E,13E,17Z)-3OH(5,6,15)); PA(i-17:0/22:5(4Z,7Z,10Z,13Z,19Z)-O(16,17)); PA(i-17:0/22:6(4Z,7Z,10Z,12E,16Z,19Z)-OH(14)); PA(i-17:0/22:6(4Z,7Z,10Z,13E,15E,19Z)-OH(17)); PA(i-17:0/22:6(4Z,7Z,11E,13Z,15E,19Z)-2OH(10S,17)); PA(i-17:0/22:6(5Z,7Z,10Z,13Z,16Z,19Z)-OH(4)); PA(i-17:0/22:6(5Z,8E,10Z,13Z,15E,19Z)-2OH(7S, 17S)); PA(i-17:0/5-iso PGF2VI); PA(i-17:0/6 keto-PGF1alpha); PA(i-17:0/LTE4); PA(i-17:0/PGD1); PA(i-17:0/PGD2); PA(i-17:0/PGE1); PA(i-17:0/PGE2); PA(i-17:0/PGF1alpha); PA(i-17:0/PGF2alpha); PA(i-17:0/PGJ2); PA(i-17:0/TXB2); PA(i-18:0/18:1(12Z)-2OH(9,10)); PA(i-18:0/18:1(12Z)-O(9S,10R)); PA(i-18:0/18:1(9Z)-O(12,13)); PA(i-18:0/18:2(10E,12Z)+=O(9)); PA(i-18:0/18:2(9Z,11E)+=O(13)); PA(i-18:0/18:3(10,12,15)-OH(9)); PA(i-18:0/18:3(9,11,15)-OH(13)); PA(i-18:0/20:3(5Z,11Z,14Z)-O(8,9)); PA(i-18:0/20:3(5Z,8Z,11Z)-O(14R,15S)); PA(i-18:0/20:3(5Z,8Z,14Z)-O(11S,12R)); PA(i-18:0/20:3(6,8,11)-OH(5)); PA(i-18:0/20:3(8Z,11Z,14Z)-2OH(5,6)); PA(i-18:0/20:3(8Z,11Z,14Z)-O(5,6)); PA(i-18:0/20:4(5E,8Z,12Z,14Z)-OH(11R)); PA(i-18:0/20:4(5Z,7E,11Z,14Z)-OH(9)); PA(i-18:0/20:4(5Z,8Z,10E,14Z)-OH(12S)); PA(i-18:0/20:4(5Z,8Z,11Z,13E)+=O(15)); PA(i-18:0/20:4(5Z,8Z,11Z,13E)-OH(15S)); PA(i-18:0/20:4(5Z,8Z,11Z,14Z)-OH(16R)); PA(i-18:0/20:4(5Z,8Z,11Z,14Z)-OH(17)); PA(i-18:0/20:4(5Z,8Z,11Z,14Z)-OH(18R)); PA(i-18:0/20:4(5Z,8Z,11Z,14Z)-OH(19S)); PA(i-18:0/20:4(5Z,8Z,11Z,14Z)-OH(20)); PA(i-18:0/20:4(6E,8Z,11Z,13E)-2OH(5S,15S)); PA(i-18:0/20:4(6E,8Z,11Z,14Z)+=O(5)); PA(i-18:0/20:4(6E,8Z,11Z,14Z)-OH(5S)); PA(i-18:0/20:4(6Z,8E,10E,14Z)-2OH(5S,12R)); PA(i-18:0/20:4(7E,9E,11Z,13E)-3OH(5S,6R,15S)); PA(i-18:0/20:4(8Z,11Z,14Z,17Z)-2OH(5S,6R)); PA(i-18:0/20:5(5Z,8Z,10E,14Z,17Z)-OH(12)); PA(i-18:0/20:5(5Z,8Z,11Z,14Z,16E)-OH(18)); PA(i-18:0/20:5(5Z,8Z,11Z,14Z,16E)-OH(18R)); PA(i-18:0/20:5(6E,8Z,11Z,14Z,17Z)-OH(5)); PA(i-18:0/20:5(7Z,9Z,11E,13E,17Z)-3OH(5,6,15)); PA(i-18:0/22:5(4Z,7Z,10Z,13Z,19Z)-O(16,17)); PA(i-18:0/22:6(4Z,7Z,10Z,12E,16Z,19Z)-OH(14)); PA(i-18:0/22:6(4Z,7Z,10Z,13E,15E,19Z)-OH(17)); PA(i-18:0/22:6(4Z,7Z,11E,13Z,15E,19Z)-2OH(10S,17)); PA(i-18:0/22:6(4Z,8Z,10Z,13Z,16Z,19Z)-OH(7)); PA(i-18:0/22:6(5Z,7Z,10Z,13Z,16Z,19Z)-OH(4)); PA(i-18:0/22:6(5Z,8E,10Z,13Z,15E,19Z)-2OH(7S, 17S)); PA(i-18:0/5-iso PGF2VI); PA(i-18:0/6 keto-PGF1alpha); PA(i-18:0/LTE4); PA(i-18:0/PGD1); PA(i-18:0/PGD2); PA(i-18:0/PGE1); PA(i-18:0/PGE2); PA(i-18:0/PGF1alpha); PA(i-18:0/PGF2alpha); PA(i-18:0/PGJ2); PA(i-18:0/TXB2); PA(i-19:0/18:1(12Z)-2OH(9,10)); PA(i-19:0/18:1(12Z)-O(9S,10R)); PA(i-19:0/18:1(9Z)-O(12,13)); PA(i-19:0/18:2(10E,12Z)+=O(9)); PA(i-19:0/18:2(9Z,11E)+=O(13)); PA(i-19:0/18:3(10,12,15)-OH(9)); PA(i-19:0/18:3(9,11,15)-OH(13)); PA(i-19:0/20:0); PA(i-19:0/20:3(5Z,11Z,14Z)-O(8,9)); PA(i-19:0/20:3(5Z,8Z,11Z)-O(14R,15S)); PA(i-19:0/20:3(5Z,8Z,14Z)-O(11S,12R)); PA(i-19:0/20:3(6,8,11)-OH(5)); PA(i-19:0/20:3(8Z,11Z,14Z)-2OH(5,6)); PA(i-19:0/20:3(8Z,11Z,14Z)-O(5,6)); PA(i-19:0/20:4(5E,8Z,12Z,14Z)-OH(11R)); PA(i-19:0/20:4(5Z,7E,11Z,14Z)-OH(9)); PA(i-19:0/20:4(5Z,8Z,10E,14Z)-OH(12S)); PA(i-19:0/20:4(5Z,8Z,11Z,13E)+=O(15)); PA(i-19:0/20:4(5Z,8Z,11Z,13E)-OH(15S)); PA(i-19:0/20:4(5Z,8Z,11Z,14Z)-OH(16R)); PA(i-19:0/20:4(5Z,8Z,11Z,14Z)-OH(17)); PA(i-19:0/20:4(5Z,8Z,11Z,14Z)-OH(18R)); PA(i-19:0/20:4(5Z,8Z,11Z,14Z)-OH(19S)); PA(i-19:0/20:4(5Z,8Z,11Z,14Z)-OH(20)); PA(i-19:0/20:4(6E,8Z,11Z,13E)-2OH(5S,15S)); PA(i-19:0/20:4(6E,8Z,11Z,14Z)+=O(5)); PA(i-19:0/20:4(6E,8Z,11Z,14Z)-OH(5S)); PA(i-19:0/20:4(6Z,8E,10E,14Z)-2OH(5S,12R)); PA(i-19:0/20:4(7E,9E,11Z,13E)-3OH(5S,6R,15S)); PA(i-19:0/20:4(8Z,11Z,14Z,17Z)-2OH(5S,6R)); PA(i-19:0/20:5(5Z,8Z,10E,14Z,17Z)-OH(12)); PA(i-19:0/20:5(5Z,8Z,11Z,14Z,16E)-OH(18)); PA(i-19:0/20:5(5Z,8Z,11Z,14Z,16E)-OH(18R)); PA(i-19:0/20:5(6E,8Z,11Z,14Z,17Z)-OH(5)); PA(i-19:0/20:5(7Z,9Z,11E,13E,17Z)-3OH(5,6,15)); PA(i-19:0/21:0); PA(i-19:0/22:0); PA(i-19:0/22:5(4Z,7Z,10Z,13Z,19Z)-O(16,17)); PA(i-19:0/22:6(4Z,7Z,10Z,12E,16Z,19Z)-OH(14)); PA(i-19:0/22:6(4Z,7Z,10Z,13E,15E,19Z)-OH(17)); PA(i-19:0/22:6(4Z,7Z,11E,13Z,15E,19Z)-2OH(10S,17)); PA(i-19:0/22:6(4Z,8Z,10Z,13Z,16Z,19Z)-OH(7)); PA(i-19:0/22:6(5Z,7Z,10Z,13Z,16Z,19Z)-OH(4)); PA(i-19:0/22:6(5Z,8E,10Z,13Z,15E,19Z)-2OH(7S, 17S)); PA(i-19:0/5-iso PGF2VI); PA(i-19:0/6 keto-PGF1alpha); PA(i-19:0/a-21:0); PA(i-19:0/a-25:0); PA(i-19:0/i-19:0); PA(i-19:0/i-20:0); PA(i-19:0/i-21:0); PA(i-19:0/i-22:0); PA(i-19:0/i-24:0); PA(i-19:0/LTE4); PA(i-19:0/PGD1); PA(i-19:0/PGD2); PA(i-19:0/PGE1); PA(i-19:0/PGE2); PA(i-19:0/PGF1alpha); PA(i-19:0/PGF2alpha); PA(i-19:0/PGJ2); PA(i-19:0/TXB2); PA(i-20:0/10:0); PA(i-20:0/12:0); PA(i-20:0/13:0); PA(i-20:0/14:0); PA(i-20:0/15:0); PA(i-20:0/16:0); PA(i-20:0/17:0); PA(i-20:0/18:0); PA(i-20:0/18:1(12Z)-2OH(9,10)); PA(i-20:0/18:1(12Z)-O(9S,10R)); PA(i-20:0/18:1(9Z)-O(12,13)); PA(i-20:0/18:2(10E,12Z)+=O(9)); PA(i-20:0/18:2(9Z,11E)+=O(13)); PA(i-20:0/18:3(10,12,15)-OH(9)); PA(i-20:0/18:3(9,11,15)-OH(13)); PA(i-20:0/19:0); PA(i-20:0/20:0); PA(i-20:0/20:3(5Z,11Z,14Z)-O(8,9)); PA(i-20:0/20:3(5Z,8Z,11Z)-O(14R,15S)); PA(i-20:0/20:3(5Z,8Z,14Z)-O(11S,12R)); PA(i-20:0/20:3(6,8,11)-OH(5)); PA(i-20:0/20:3(8Z,11Z,14Z)-2OH(5,6)); PA(i-20:0/20:3(8Z,11Z,14Z)-O(5,6)); PA(i-20:0/20:4(5E,8Z,12Z,14Z)-OH(11R)); PA(i-20:0/20:4(5Z,7E,11Z,14Z)-OH(9)); PA(i-20:0/20:4(5Z,8Z,10E,14Z)-OH(12S)); PA(i-20:0/20:4(5Z,8Z,11Z,13E)+=O(15)); PA(i-20:0/20:4(5Z,8Z,11Z,13E)-OH(15S)); PA(i-20:0/20:4(5Z,8Z,11Z,14Z)-OH(16R)); PA(i-20:0/20:4(5Z,8Z,11Z,14Z)-OH(17)); PA(i-20:0/20:4(5Z,8Z,11Z,14Z)-OH(18R)); PA(i-20:0/20:4(5Z,8Z,11Z,14Z)-OH(19S)); PA(i-20:0/20:4(5Z,8Z,11Z,14Z)-OH(20)); PA(i-20:0/20:4(6E,8Z,11Z,13E)-2OH(5S,15S)); PA(i-20:0/20:4(6E,8Z,11Z,14Z)+=O(5)); PA(i-20:0/20:4(6E,8Z,11Z,14Z)-OH(5S)); PA(i-20:0/20:4(6Z,8E,10E,14Z)-2OH(5S,12R)); PA(i-20:0/20:4(7E,9E,11Z,13E)-3OH(5S,6R,15S)); PA(i-20:0/20:4(8Z,11Z,14Z,17Z)-2OH(5S,6R)); PA(i-20:0/20:5(5Z,8Z,10E,14Z,17Z)-OH(12)); PA(i-20:0/20:5(5Z,8Z,11Z,14Z,16E)-OH(18)); PA(i-20:0/20:5(5Z,8Z,11Z,14Z,16E)-OH(18R)); PA(i-20:0/20:5(6E,8Z,11Z,14Z,17Z)-OH(5)); PA(i-20:0/20:5(7Z,9Z,11E,13E,17Z)-3OH(5,6,15)); PA(i-20:0/21:0); PA(i-20:0/22:0); PA(i-20:0/22:5(4Z,7Z,10Z,13Z,19Z)-O(16,17)); PA(i-20:0/22:6(4Z,7Z,10Z,12E,16Z,19Z)-OH(14)); PA(i-20:0/22:6(4Z,7Z,10Z,13E,15E,19Z)-OH(17)); PA(i-20:0/22:6(4Z,7Z,11E,13Z,15E,19Z)-2OH(10S,17)); PA(i-20:0/22:6(4Z,8Z,10Z,13Z,16Z,19Z)-OH(7)); PA(i-20:0/22:6(5Z,7Z,10Z,13Z,16Z,19Z)-OH(4)); PA(i-20:0/22:6(5Z,8E,10Z,13Z,15E,19Z)-2OH(7S, 17S)); PA(i-20:0/5-iso PGF2VI); PA(i-20:0/6 keto-PGF1alpha); PA(i-20:0/8:0); PA(i-20:0/a-13:0); PA(i-20:0/a-15:0); PA(i-20:0/a-17:0); PA(i-20:0/a-21:0); PA(i-20:0/a-25:0); PA(i-20:0/i-12:0); PA(i-20:0/i-13:0); PA(i-20:0/i-14:0); PA(i-20:0/i-15:0); PA(i-20:0/i-16:0); PA(i-20:0/i-17:0); PA(i-20:0/i-18:0); PA(i-20:0/i-19:0); PA(i-20:0/i-20:0); PA(i-20:0/i-21:0); PA(i-20:0/i-22:0); PA(i-20:0/i-24:0); PA(i-20:0/LTE4); PA(i-20:0/PGD1); PA(i-20:0/PGD2); PA(i-20:0/PGE1); PA(i-20:0/PGE2); PA(i-20:0/PGF1alpha); PA(i-20:0/PGF2alpha); PA(i-20:0/PGJ2); PA(i-20:0/TXB2); PA(i-21:0/10:0); PA(i-21:0/12:0); PA(i-21:0/13:0); PA(i-21:0/14:0); PA(i-21:0/15:0); PA(i-21:0/16:0); PA(i-21:0/17:0); PA(i-21:0/18:0); PA(i-21:0/18:1(12Z)-2OH(9,10)); PA(i-21:0/18:1(12Z)-O(9S,10R)); PA(i-21:0/18:1(9Z)-O(12,13)); PA(i-21:0/18:2(10E,12Z)+=O(9)); PA(i-21:0/18:2(9Z,11E)+=O(13)); PA(i-21:0/18:3(10,12,15)-OH(9)); PA(i-21:0/18:3(9,11,15)-OH(13)); PA(i-21:0/19:0); PA(i-21:0/20:0); PA(i-21:0/20:3(5Z,11Z,14Z)-O(8,9)); PA(i-21:0/20:3(5Z,8Z,11Z)-O(14R,15S)); PA(i-21:0/20:3(5Z,8Z,14Z)-O(11S,12R)); PA(i-21:0/20:3(6,8,11)-OH(5)); PA(i-21:0/20:3(8Z,11Z,14Z)-2OH(5,6)); PA(i-21:0/20:3(8Z,11Z,14Z)-O(5,6)); PA(i-21:0/20:4(5E,8Z,12Z,14Z)-OH(11R)); PA(i-21:0/20:4(5Z,7E,11Z,14Z)-OH(9)); PA(i-21:0/20:4(5Z,8Z,10E,14Z)-OH(12S)); PA(i-21:0/20:4(5Z,8Z,11Z,13E)+=O(15)); PA(i-21:0/20:4(5Z,8Z,11Z,13E)-OH(15S)); PA(i-21:0/20:4(5Z,8Z,11Z,14Z)-OH(16R)); PA(i-21:0/20:4(5Z,8Z,11Z,14Z)-OH(17)); PA(i-21:0/20:4(5Z,8Z,11Z,14Z)-OH(18R)); PA(i-21:0/20:4(5Z,8Z,11Z,14Z)-OH(19S)); PA(i-21:0/20:4(5Z,8Z,11Z,14Z)-OH(20)); PA(i-21:0/20:4(6E,8Z,11Z,13E)-2OH(5S,15S)); PA(i-21:0/20:4(6E,8Z,11Z,14Z)+=O(5)); PA(i-21:0/20:4(6E,8Z,11Z,14Z)-OH(5S)); PA(i-21:0/20:4(6Z,8E,10E,14Z)-2OH(5S,12R)); PA(i-21:0/20:4(7E,9E,11Z,13E)-3OH(5S,6R,15S)); PA(i-21:0/20:4(8Z,11Z,14Z,17Z)-2OH(5S,6R)); PA(i-21:0/20:5(5Z,8Z,10E,14Z,17Z)-OH(12)); PA(i-21:0/20:5(5Z,8Z,11Z,14Z,16E)-OH(18)); PA(i-21:0/20:5(5Z,8Z,11Z,14Z,16E)-OH(18R)); PA(i-21:0/20:5(6E,8Z,11Z,14Z,17Z)-OH(5)); PA(i-21:0/20:5(7Z,9Z,11E,13E,17Z)-3OH(5,6,15)); PA(i-21:0/21:0); PA(i-21:0/22:0); PA(i-21:0/22:5(4Z,7Z,10Z,13Z,19Z)-O(16,17)); PA(i-21:0/22:6(4Z,7Z,10Z,12E,16Z,19Z)-OH(14)); PA(i-21:0/22:6(4Z,7Z,10Z,13E,15E,19Z)-OH(17)); PA(i-21:0/22:6(4Z,7Z,11E,13Z,15E,19Z)-2OH(10S,17)); PA(i-21:0/22:6(4Z,8Z,10Z,13Z,16Z,19Z)-OH(7)); PA(i-21:0/22:6(5Z,7Z,10Z,13Z,16Z,19Z)-OH(4)); PA(i-21:0/22:6(5Z,8E,10Z,13Z,15E,19Z)-2OH(7S, 17S)); PA(i-21:0/5-iso PGF2VI); PA(i-21:0/6 keto-PGF1alpha)

Gene Ontology:
Function: cation binding; metal ion binding; binding; catalytic activity; transferase activity; transferase activity, transferring phosphorus-containing groups; kinase activity; calcium ion binding; ion binding; diacylglycerol kinase activity
Process: g-protein coupled receptor protein signaling pathway; activation of protein kinase c activity by g-protein coupled receptor protein signaling pathway; cell surface receptor linked signaling pathway; signaling pathway; signaling; intracellular signaling pathway

References:
PMID 15489334, PMID 12690205, PMID 12853948, PMID 9872452